Glycerolipid metabolism in Vibrio natriegens
Subsystem of Vibrio-natriegens-CCUG16371-LB-M9 (27410/27410-2020-group-project-group-7_vibrio-natriegens), a genome-scale metabolic model of Vibrio natriegens. It holds 3 reactions and 5 genes.
The model file names no subsystems; reactions are grouped by the subsystem or pathway that their identifiers have in BiGG, VMH, KEGG or MetaCyc, so a group may be only a fragment of its pathway.

1. Alcohol dehydrogenase  glycerol  NADP (ALCD19y), EC 1.1.1.72
   D-Glyceraldehyde + H+ + Nicotinamide adenine dinucleotide phosphate - reduced -> Glycerol + Nicotinamide adenine dinucleotide phosphate  (cytosol)
   Genes: WP_065296363.1

2. Dihydroxyacetone kinase (DHAK), EC 2.7.1.29
   ATP + Dihydroxyacetone -> ADP + Dihydroxyacetone phosphate + H+  (cytosol)
   Genes: WP_014233811.1

3. D-Glyceraldehyde dehydrogenase (GLYALDDr), EC 1.2.1.3
   D-Glyceraldehyde + H2O + Nicotinamide adenine dinucleotide -> (R)-Glycerate + 2 H+ + Nicotinamide adenine dinucleotide - reduced  (cytosol)
   Genes: WP_014231945.1 or WP_065303089.1 or WP_065303942.1

Genes: WP_065296363.1, WP_014233811.1, WP_014231945.1, WP_065303089.1, WP_065303942.1